# Phenylalanine, tyrosine and tryptophan biosynthesis - Mesorhizobium sp. M9A.F.Ca.ET.002.03.1.2
KEGG pathway mesm00400
Organism: Mesorhizobium sp. M9A.F.Ca.ET.002.03.1.2 (Prokaryotes > Bacteria > Alphaproteobacteria > Mesorhizobium)
Projected from a reference pathway through KEGG orthologs, so not all of it need apply to this organism.
Class: Metabolism > Amino acid metabolism

[Shikimate pathway, phosphoenolpyruvate + erythrose-4P => chorismate (module M00022, complete in this genome)]
Step 1: Phosphoenolpyruvate + D-Erythrose 4-phosphate => 2-Dehydro-3-deoxy-D-arabino-heptonate 7-phosphate. Phosphoenolpyruvate + D-Erythrose 4-phosphate + H2O <=> 2-Dehydro-3-deoxy-D-arabino-heptonate 7-phosphate + Orthophosphate (R01826, EC 2.5.1.54). Catalysed by 3-deoxy-7-phosphoheptulonate synthase: EJ066_08950, EJ066_22380.
Step 2: 2-Dehydro-3-deoxy-D-arabino-heptonate 7-phosphate => 3-Dehydroquinate. 2-Dehydro-3-deoxy-D-arabino-heptonate 7-phosphate <=> 3-Dehydroquinate + Orthophosphate (R03083, EC 4.2.3.4). Catalysed by 3-dehydroquinate synthase: EJ066_03905.
Step 3: 3-Dehydroquinate <=> 3-Dehydroshikimate. 3-Dehydroquinate <=> 3-Dehydroshikimate + H2O (R03084, EC 4.2.1.10). Catalysed by 3-dehydroquinate dehydratase II: aroQ (EJ066_01645), aroQ (EJ066_24630), EJ066_30240.
Step 4: 3-Dehydroshikimate <=> Shikimate. Shikimate + NADP+ <=> 3-Dehydroshikimate + NADPH + H+ (R02413, EC 1.1.1.25). Catalysed by shikimate dehydrogenase: EJ066_07195.
Step 5: Shikimate => Shikimate 3-phosphate. ATP + Shikimate <=> ADP + Shikimate 3-phosphate (R02412, EC 2.7.1.71). Catalysed by shikimate kinase: EJ066_03910.
Step 6: Shikimate 3-phosphate <=> 5-O-(1-Carboxyvinyl)-3-phosphoshikimate. Phosphoenolpyruvate + Shikimate 3-phosphate <=> Orthophosphate + 5-O-(1-Carboxyvinyl)-3-phosphoshikimate (R03460, EC 2.5.1.19). Catalysed by 3-phosphoshikimate 1-carboxyvinyltransferase: aroA (EJ066_09890).
Step 7: 5-O-(1-Carboxyvinyl)-3-phosphoshikimate => Chorismate. 5-O-(1-Carboxyvinyl)-3-phosphoshikimate <=> Chorismate + Orthophosphate (R01714, EC 4.2.3.5). Catalysed by chorismate synthase: EJ066_16385.

[Tryptophan biosynthesis, chorismate => tryptophan (module M00023, complete in this genome)]
Step 1: Chorismate => Anthranilate. Chorismate + Ammonia <=> Anthranilate + Pyruvate + H2O (R00985, EC 4.1.3.27). Catalysed by anthranilate synthase: EJ066_01135. Alternatively: Chorismate + L-Glutamine <=> Anthranilate + Pyruvate + L-Glutamate (R00986, EC 4.1.3.27). Catalysed by anthranilate synthase: EJ066_01135.
Step 2: Anthranilate <=> N-(5-Phospho-D-ribosyl)anthranilate. N-(5-Phospho-D-ribosyl)anthranilate + Diphosphate <=> Anthranilate + 5-Phospho-alpha-D-ribose 1-diphosphate (R01073, EC 2.4.2.18). Catalysed by anthranilate phosphoribosyltransferase: trpD (EJ066_23165).
Step 3: N-(5-Phospho-D-ribosyl)anthranilate <=> 1-(2-Carboxyphenylamino)-1-deoxy-D-ribulose 5-phosphate (R03509, EC 5.3.1.24). Catalysed by phosphoribosylanthranilate isomerase: EJ066_09240.
Step 4: 1-(2-Carboxyphenylamino)-1-deoxy-D-ribulose 5-phosphate <=> Indoleglycerol phosphate. 1-(2-Carboxyphenylamino)-1-deoxy-D-ribulose 5-phosphate <=> Indoleglycerol phosphate + CO2 + H2O (R03508, EC 4.1.1.48). Catalysed by indole-3-glycerol phosphate synthase: trpC (EJ066_23160).
Step 5: Indoleglycerol phosphate <=> L-Tryptophan. L-Serine + Indoleglycerol phosphate <=> L-Tryptophan + D-Glyceraldehyde 3-phosphate + H2O (R02722, EC 4.2.1.20). Catalysed by tryptophan synthase alpha chain: EJ066_09230; tryptophan synthase beta chain: trpB (EJ066_09235).

[Phenylalanine biosynthesis, chorismate => phenylpyruvate => phenylalanine (module M00024, partly present)]
Step 1: Chorismate <=> Prephenate (R01715, EC 5.4.99.5). Catalysed by chorismate mutase: EJ066_06790.
Step 2: Prephenate => Phenylpyruvate. Prephenate <=> Phenylpyruvate + H2O + CO2 (R01373, EC 4.2.1.51). Catalysed by prephenate dehydratase: EJ066_10795.
Step 3: Phenylpyruvate <=> L-Phenylalanine. L-Phenylalanine + 2-Oxoglutarate <=> Phenylpyruvate + L-Glutamate (R00694, EC 2.6.1.1, 2.6.1.9). Catalysed by aspartate aminotransferase: EJ066_00480; aspartate aminotransferase: EJ066_23850; histidinol-phosphate aminotransferase: EJ066_03795, hisC (EJ066_12185), EJ066_18680.

[Further reactions]
  Prephenate <=> 3-(4-Hydroxyphenyl)pyruvate. Prephenate + NAD+ <=> 3-(4-Hydroxyphenyl)pyruvate + CO2 + NADH + H+ (R01728, EC 1.3.1.12). Catalysed by cyclohexadieny/prephenate dehydrogenase: EJ066_03790.
  3-(4-Hydroxyphenyl)pyruvate <=> L-Tyrosine. L-Tyrosine + 2-Oxoglutarate <=> 3-(4-Hydroxyphenyl)pyruvate + L-Glutamate (R00734, EC 2.6.1.1, 2.6.1.9). Catalysed by aspartate aminotransferase: EJ066_00480; aspartate aminotransferase: EJ066_23850; histidinol-phosphate aminotransferase: EJ066_03795, hisC, EJ066_18680.
  L-Arogenate => L-Tyrosine. L-Arogenate + NAD+ <=> L-Tyrosine + CO2 + NADH + H+ (R00732, EC 1.3.1.43). Catalysed by cyclohexadieny/prephenate dehydrogenase: EJ066_03790.
  L-Arogenate => L-Phenylalanine. L-Arogenate <=> L-Phenylalanine + H2O + CO2 (R00691, EC 4.2.1.51). Catalysed by prephenate dehydratase: EJ066_10795.
  3-Dehydroshikimate => 3,4-Dihydroxybenzoate. 3-Dehydroshikimate <=> 3,4-Dihydroxybenzoate + H2O (R01627, EC 4.2.1.118). Catalysed by 3-dehydroshikimate dehydratase: EJ066_30230.
  Shikimate <=> 3-Dehydroshikimate. Shikimate + NAD+ <=> 3-Dehydroshikimate + NADH + H+ (R06847, EC 1.1.1.24). Catalysed by quinate/shikimate dehydrogenase (NAD+): EJ066_01655, EJ066_30260.
  Indoleglycerol phosphate <=> Indole. Indoleglycerol phosphate <=> Indole + D-Glyceraldehyde 3-phosphate (R02340, EC 4.2.1.20). Catalysed by tryptophan synthase alpha chain: EJ066_09230; tryptophan synthase beta chain: trpB.
  Indole => L-Tryptophan. L-Serine + Indole <=> L-Tryptophan + H2O (R00674, EC 4.2.1.20). Catalysed by tryptophan synthase alpha chain: EJ066_09230; tryptophan synthase beta chain: trpB.
  L-Phenylalanine => L-Tyrosine. Tetrahydrobiopterin + L-Phenylalanine + Oxygen <=> Dihydrobiopterin + L-Tyrosine + H2O (R01795, EC 1.14.16.1). Catalysed by phenylalanine-4-hydroxylase: phhA (EJ066_08590).
  Quinate <=> 3-Dehydroquinate. Quinate + NAD+ <=> 3-Dehydroquinate + NADH + H+ (R01872, EC 1.1.1.24). Catalysed by quinate/shikimate dehydrogenase (NAD+): EJ066_01655, EJ066_30260.

[Modules complete in this genome]
  Shikimate pathway, phosphoenolpyruvate + erythrose-4P => chorismate (M00022)
  Tryptophan biosynthesis, chorismate => tryptophan (M00023)
